Model Exported from COBRA Toolbox (emilpaulitz/PCM): Water-water cycle (part 20 of 43)
Organism: an organism or community that the file does not name
1219 reactions and 68 genes.

- 2 H2O, water [chloroplast] + 4 H+, proton [chloroplast] + 4 Photon [chloroplast] + 2 Plastoquinone-9 [chloroplast] + 0.00586738 prot_G00210 [chloroplast] + 0.00847227 prot_G00221 [chloroplast] + 0.0043989 prot_G00256 [chloroplast] + 0.00851752 prot_G00338 [chloroplast] + 0.00354605 prot_G00504 [chloroplast] + 0.00411388 prot_G00621 [chloroplast] + 0.00334461 prot_G00713 [chloroplast] + 0.00747528 prot_G01071 [chloroplast] + 0.0106338 prot_G01526 [chloroplast] + 0.0170967 prot_G01548 [chloroplast] + 0.0033811 prot_G01571 [chloroplast] + 0.0254697 prot_G01602 [chloroplast] + 0.00330264 prot_G01630 [chloroplast] + 0.0112498 prot_G01666 [chloroplast] + 0.0118793 prot_G01703 [chloroplast] + 0.00150243 prot_P56781 [chloroplast] + 0.0025454 prot_P56782 [chloroplast] + 0.00239724 prot_P56790 [chloroplast] + 0.00163125 prot_P60129 [chloroplast] + 0.00139477 prot_P61839 [chloroplast] + 0.00161446 prot_P62095 [chloroplast] + 0.00152104 prot_P62100 [chloroplast] + 0.00138054 prot_P62109 [chloroplast] + 0.00172321 prot_P62113 [chloroplast] => O2, oxygen [chloroplast] + 4 H+, proton [thylakoidLumen] + 2 Plastoquinol-9 [chloroplast]. photosystem II (EC 1.10.3.9), encoded by ATIshikawa_CG10140 and ATIshikawa_CG10200 and ATIshikawa_CG10300 and ATIshikawa_CG11170 and ATIshikawa_CG11460 and ATIshikawa_CG11470 and ATIshikawa_1G15610 and ATIshikawa_1G42930 and ATIshikawa_1G60460 and ATIshikawa_1G71010 and ATIshikawa_2G14360 and ATIshikawa_2G29790 and ATIshikawa_3G30240 and ATIshikawa_4G14180 and ATIshikawa_5G64990 and AtCg00070 and AtCg00080 and AtCg00220 and AtCg00300 and AtCg00550 and AtCg00560 and AtCg00570 and AtCg00690 and AtCg00700. KEGG R09503; MetaNetX MNXR112923.
- 2 H2O, water [chloroplast] + 4 H+, proton [chloroplast] + 4 Photon [chloroplast] + 2 Plastoquinone-9 [chloroplast] + 0.00586738 prot_G00210 [chloroplast] + 0.00847227 prot_G00221 [chloroplast] + 0.0043989 prot_G00256 [chloroplast] + 0.00851752 prot_G00338 [chloroplast] + 0.00354605 prot_G00504 [chloroplast] + 0.00411388 prot_G00621 [chloroplast] + 0.00334461 prot_G00713 [chloroplast] + 0.00747528 prot_G01071 [chloroplast] + 0.0106338 prot_G01526 [chloroplast] + 0.0170967 prot_G01548 [chloroplast] + 0.0118793 prot_G01573 [chloroplast] + 0.0254697 prot_G01602 [chloroplast] + 0.00330264 prot_G01630 [chloroplast] + 0.0112498 prot_G01666 [chloroplast] + 0.0033811 prot_G01706 [chloroplast] + 0.00150243 prot_P56781 [chloroplast] + 0.0025454 prot_P56782 [chloroplast] + 0.00239724 prot_P56790 [chloroplast] + 0.00163125 prot_P60129 [chloroplast] + 0.00139477 prot_P61839 [chloroplast] + 0.00161446 prot_P62095 [chloroplast] + 0.00152104 prot_P62100 [chloroplast] + 0.00138054 prot_P62109 [chloroplast] + 0.00172321 prot_P62113 [chloroplast] => O2, oxygen [chloroplast] + 4 H+, proton [thylakoidLumen] + 2 Plastoquinol-9 [chloroplast]. photosystem II (EC 1.10.3.9), encoded by ATIshikawa_CG10200 and ATIshikawa_CG10250 and ATIshikawa_CG10300 and ATIshikawa_CG11170 and ATIshikawa_CG11350 and ATIshikawa_CG11460 and ATIshikawa_1G15610 and ATIshikawa_1G42930 and ATIshikawa_1G60460 and ATIshikawa_1G71010 and ATIshikawa_2G14360 and ATIshikawa_2G29790 and ATIshikawa_3G30240 and ATIshikawa_4G14180 and ATIshikawa_5G64990 and AtCg00070 and AtCg00080 and AtCg00220 and AtCg00300 and AtCg00550 and AtCg00560 and AtCg00570 and AtCg00690 and AtCg00700. KEGG R09503; MetaNetX MNXR112923.
- 2 H2O, water [chloroplast] + 4 H+, proton [chloroplast] + 4 Photon [chloroplast] + 2 Plastoquinone-9 [chloroplast] + 0.00586738 prot_G00210 [chloroplast] + 0.00847227 prot_G00221 [chloroplast] + 0.0043989 prot_G00256 [chloroplast] + 0.00851752 prot_G00338 [chloroplast] + 0.00354605 prot_G00504 [chloroplast] + 0.00411388 prot_G00621 [chloroplast] + 0.00334461 prot_G00713 [chloroplast] + 0.00747528 prot_G01071 [chloroplast] + 0.0106338 prot_G01526 [chloroplast] + 0.0033811 prot_G01571 [chloroplast] + 0.0118793 prot_G01573 [chloroplast] + 0.0254697 prot_G01602 [chloroplast] + 0.00330264 prot_G01630 [chloroplast] + 0.0170967 prot_G01661 [chloroplast] + 0.0112498 prot_G01666 [chloroplast] + 0.00150243 prot_P56781 [chloroplast] + 0.0025454 prot_P56782 [chloroplast] + 0.00239724 prot_P56790 [chloroplast] + 0.00163125 prot_P60129 [chloroplast] + 0.00139477 prot_P61839 [chloroplast] + 0.00161446 prot_P62095 [chloroplast] + 0.00152104 prot_P62100 [chloroplast] + 0.00138054 prot_P62109 [chloroplast] + 0.00172321 prot_P62113 [chloroplast] => O2, oxygen [chloroplast] + 4 H+, proton [thylakoidLumen] + 2 Plastoquinol-9 [chloroplast]. photosystem II (EC 1.10.3.9), encoded by ATIshikawa_CG10200 and ATIshikawa_CG10250 and ATIshikawa_CG10300 and ATIshikawa_CG11170 and ATIshikawa_CG11340 and ATIshikawa_CG11470 and ATIshikawa_1G15610 and ATIshikawa_1G42930 and ATIshikawa_1G60460 and ATIshikawa_1G71010 and ATIshikawa_2G14360 and ATIshikawa_2G29790 and ATIshikawa_3G30240 and ATIshikawa_4G14180 and ATIshikawa_5G64990 and AtCg00070 and AtCg00080 and AtCg00220 and AtCg00300 and AtCg00550 and AtCg00560 and AtCg00570 and AtCg00690 and AtCg00700. KEGG R09503; MetaNetX MNXR112923.
- 2 H2O, water [chloroplast] + 4 H+, proton [chloroplast] + 4 Photon [chloroplast] + 2 Plastoquinone-9 [chloroplast] + 0.00586738 prot_G00210 [chloroplast] + 0.00847227 prot_G00221 [chloroplast] + 0.0043989 prot_G00256 [chloroplast] + 0.00851752 prot_G00338 [chloroplast] + 0.00354605 prot_G00504 [chloroplast] + 0.00411388 prot_G00621 [chloroplast] + 0.00334461 prot_G00713 [chloroplast] + 0.00747528 prot_G01071 [chloroplast] + 0.0106338 prot_G01526 [chloroplast] + 0.0170967 prot_G01548 [chloroplast] + 0.0118793 prot_G01573 [chloroplast] + 0.0033811 prot_G01624 [chloroplast] + 0.00330264 prot_G01630 [chloroplast] + 0.0254391 prot_G01638 [chloroplast] + 0.0112498 prot_G01666 [chloroplast] + 0.00150243 prot_P56781 [chloroplast] + 0.0025454 prot_P56782 [chloroplast] + 0.00239724 prot_P56790 [chloroplast] + 0.00163125 prot_P60129 [chloroplast] + 0.00139477 prot_P61839 [chloroplast] + 0.00161446 prot_P62095 [chloroplast] + 0.00152104 prot_P62100 [chloroplast] + 0.00138054 prot_P62109 [chloroplast] + 0.00172321 prot_P62113 [chloroplast] => O2, oxygen [chloroplast] + 4 H+, proton [thylakoidLumen] + 2 Plastoquinol-9 [chloroplast]. photosystem II (EC 1.10.3.9), encoded by ATIshikawa_CG10200 and ATIshikawa_CG10250 and ATIshikawa_CG10440 and ATIshikawa_CG11170 and ATIshikawa_CG11190 and ATIshikawa_CG11460 and ATIshikawa_1G15610 and ATIshikawa_1G42930 and ATIshikawa_1G60460 and ATIshikawa_1G71010 and ATIshikawa_2G14360 and ATIshikawa_2G29790 and ATIshikawa_3G30240 and ATIshikawa_4G14180 and ATIshikawa_5G64990 and AtCg00070 and AtCg00080 and AtCg00220 and AtCg00300 and AtCg00550 and AtCg00560 and AtCg00570 and AtCg00690 and AtCg00700. KEGG R09503; MetaNetX MNXR112923.
- 2 H2O, water [chloroplast] + 4 H+, proton [chloroplast] + 4 Photon [chloroplast] + 2 Plastoquinone-9 [chloroplast] + 0.00586738 prot_G00210 [chloroplast] + 0.00847227 prot_G00221 [chloroplast] + 0.0043989 prot_G00256 [chloroplast] + 0.00851752 prot_G00338 [chloroplast] + 0.00354605 prot_G00504 [chloroplast] + 0.00411388 prot_G00621 [chloroplast] + 0.00334461 prot_G00713 [chloroplast] + 0.00747528 prot_G01071 [chloroplast] + 0.0106338 prot_G01526 [chloroplast] + 0.0033811 prot_G01571 [chloroplast] + 0.0118793 prot_G01573 [chloroplast] + 0.00330264 prot_G01630 [chloroplast] + 0.0254391 prot_G01638 [chloroplast] + 0.0112498 prot_G01666 [chloroplast] + 0.0170967 prot_G01700 [chloroplast] + 0.00150243 prot_P56781 [chloroplast] + 0.0025454 prot_P56782 [chloroplast] + 0.00239724 prot_P56790 [chloroplast] + 0.00163125 prot_P60129 [chloroplast] + 0.00139477 prot_P61839 [chloroplast] + 0.00161446 prot_P62095 [chloroplast] + 0.00152104 prot_P62100 [chloroplast] + 0.00138054 prot_P62109 [chloroplast] + 0.00172321 prot_P62113 [chloroplast] => O2, oxygen [chloroplast] + 4 H+, proton [thylakoidLumen] + 2 Plastoquinol-9 [chloroplast]. photosystem II (EC 1.10.3.9), encoded by ATIshikawa_CG10200 and ATIshikawa_CG10250 and ATIshikawa_CG10440 and ATIshikawa_CG11170 and ATIshikawa_CG11180 and ATIshikawa_CG11470 and ATIshikawa_1G15610 and ATIshikawa_1G42930 and ATIshikawa_1G60460 and ATIshikawa_1G71010 and ATIshikawa_2G14360 and ATIshikawa_2G29790 and ATIshikawa_3G30240 and ATIshikawa_4G14180 and ATIshikawa_5G64990 and AtCg00070 and AtCg00080 and AtCg00220 and AtCg00300 and AtCg00550 and AtCg00560 and AtCg00570 and AtCg00690 and AtCg00700. KEGG R09503; MetaNetX MNXR112923.
- 2 H2O, water [chloroplast] + 4 H+, proton [chloroplast] + 4 Photon [chloroplast] + 2 Plastoquinone-9 [chloroplast] + 0.00586738 prot_G00210 [chloroplast] + 0.00847227 prot_G00221 [chloroplast] + 0.0043989 prot_G00256 [chloroplast] + 0.00851752 prot_G00338 [chloroplast] + 0.00354605 prot_G00504 [chloroplast] + 0.00411388 prot_G00621 [chloroplast] + 0.00334461 prot_G00713 [chloroplast] + 0.00747528 prot_G01071 [chloroplast] + 0.0106338 prot_G01526 [chloroplast] + 0.00330264 prot_G01630 [chloroplast] + 0.0170967 prot_G01661 [chloroplast] + 0.0112498 prot_G01666 [chloroplast] + 0.0118793 prot_G01703 [chloroplast] + 0.0033811 prot_G01706 [chloroplast] + 0.0254697 prot_G01707 [chloroplast] + 0.00150243 prot_P56781 [chloroplast] + 0.0025454 prot_P56782 [chloroplast] + 0.00239724 prot_P56790 [chloroplast] + 0.00163125 prot_P60129 [chloroplast] + 0.00139477 prot_P61839 [chloroplast] + 0.00161446 prot_P62095 [chloroplast] + 0.00152104 prot_P62100 [chloroplast] + 0.00138054 prot_P62109 [chloroplast] + 0.00172321 prot_P62113 [chloroplast] => O2, oxygen [chloroplast] + 4 H+, proton [thylakoidLumen] + 2 Plastoquinol-9 [chloroplast]. photosystem II (EC 1.10.3.9), encoded by ATIshikawa_CG10140 and ATIshikawa_CG10200 and ATIshikawa_CG10510 and ATIshikawa_CG11170 and ATIshikawa_CG11340 and ATIshikawa_CG11350 and ATIshikawa_1G15610 and ATIshikawa_1G42930 and ATIshikawa_1G60460 and ATIshikawa_1G71010 and ATIshikawa_2G14360 and ATIshikawa_2G29790 and ATIshikawa_3G30240 and ATIshikawa_4G14180 and ATIshikawa_5G64990 and AtCg00070 and AtCg00080 and AtCg00220 and AtCg00300 and AtCg00550 and AtCg00560 and AtCg00570 and AtCg00690 and AtCg00700. KEGG R09503; MetaNetX MNXR112923.
- 2 H2O, water [chloroplast] + 4 H+, proton [chloroplast] + 4 Photon [chloroplast] + 2 Plastoquinone-9 [chloroplast] + 0.00586738 prot_G00210 [chloroplast] + 0.00847227 prot_G00221 [chloroplast] + 0.0043989 prot_G00256 [chloroplast] + 0.00851752 prot_G00338 [chloroplast] + 0.00354605 prot_G00504 [chloroplast] + 0.00411388 prot_G00621 [chloroplast] + 0.00334461 prot_G00713 [chloroplast] + 0.00747528 prot_G01071 [chloroplast] + 0.0106338 prot_G01526 [chloroplast] + 0.0118793 prot_G01577 [chloroplast] + 0.00330264 prot_G01630 [chloroplast] + 0.0254697 prot_G01643 [chloroplast] + 0.0170967 prot_G01661 [chloroplast] + 0.0112498 prot_G01666 [chloroplast] + 0.0033811 prot_G01706 [chloroplast] + 0.00150243 prot_P56781 [chloroplast] + 0.0025454 prot_P56782 [chloroplast] + 0.00239724 prot_P56790 [chloroplast] + 0.00163125 prot_P60129 [chloroplast] + 0.00139477 prot_P61839 [chloroplast] + 0.00161446 prot_P62095 [chloroplast] + 0.00152104 prot_P62100 [chloroplast] + 0.00138054 prot_P62109 [chloroplast] + 0.00172321 prot_P62113 [chloroplast] => O2, oxygen [chloroplast] + 4 H+, proton [thylakoidLumen] + 2 Plastoquinol-9 [chloroplast]. photosystem II (EC 1.10.3.9), encoded by ATIshikawa_CG10010 and ATIshikawa_CG10200 and ATIshikawa_CG10640 and ATIshikawa_CG11170 and ATIshikawa_CG11340 and ATIshikawa_CG11350 and ATIshikawa_1G15610 and ATIshikawa_1G42930 and ATIshikawa_1G60460 and ATIshikawa_1G71010 and ATIshikawa_2G14360 and ATIshikawa_2G29790 and ATIshikawa_3G30240 and ATIshikawa_4G14180 and ATIshikawa_5G64990 and AtCg00070 and AtCg00080 and AtCg00220 and AtCg00300 and AtCg00550 and AtCg00560 and AtCg00570 and AtCg00690 and AtCg00700. KEGG R09503; MetaNetX MNXR112923.
- 2 H2O, water [chloroplast] + 4 H+, proton [chloroplast] + 4 Photon [chloroplast] + 2 Plastoquinone-9 [chloroplast] + 0.00586738 prot_G00210 [chloroplast] + 0.00847227 prot_G00221 [chloroplast] + 0.0043989 prot_G00256 [chloroplast] + 0.00851752 prot_G00338 [chloroplast] + 0.00354605 prot_G00504 [chloroplast] + 0.00411388 prot_G00621 [chloroplast] + 0.00334461 prot_G00713 [chloroplast] + 0.00747528 prot_G01071 [chloroplast] + 0.0106338 prot_G01526 [chloroplast] + 0.0263364 prot_G01553 [chloroplast] + 0.0118793 prot_G01577 [chloroplast] + 0.0033811 prot_G01624 [chloroplast] + 0.00330264 prot_G01630 [chloroplast] + 0.0170967 prot_G01661 [chloroplast] + 0.0112498 prot_G01666 [chloroplast] + 0.00150243 prot_P56781 [chloroplast] + 0.0025454 prot_P56782 [chloroplast] + 0.00239724 prot_P56790 [chloroplast] + 0.00163125 prot_P60129 [chloroplast] + 0.00139477 prot_P61839 [chloroplast] + 0.00161446 prot_P62095 [chloroplast] + 0.00152104 prot_P62100 [chloroplast] + 0.00138054 prot_P62109 [chloroplast] + 0.00172321 prot_P62113 [chloroplast] => O2, oxygen [chloroplast] + 4 H+, proton [thylakoidLumen] + 2 Plastoquinol-9 [chloroplast]. photosystem II (EC 1.10.3.9), encoded by ATIshikawa_CG10010 and ATIshikawa_CG10200 and ATIshikawa_CG10790 and ATIshikawa_CG11170 and ATIshikawa_CG11190 and ATIshikawa_CG11340 and ATIshikawa_1G15610 and ATIshikawa_1G42930 and ATIshikawa_1G60460 and ATIshikawa_1G71010 and ATIshikawa_2G14360 and ATIshikawa_2G29790 and ATIshikawa_3G30240 and ATIshikawa_4G14180 and ATIshikawa_5G64990 and AtCg00070 and AtCg00080 and AtCg00220 and AtCg00300 and AtCg00550 and AtCg00560 and AtCg00570 and AtCg00690 and AtCg00700. KEGG R09503; MetaNetX MNXR112923.
- 2 H2O, water [chloroplast] + 4 H+, proton [chloroplast] + 4 Photon [chloroplast] + 2 Plastoquinone-9 [chloroplast] + 0.00586738 prot_G00210 [chloroplast] + 0.00847227 prot_G00221 [chloroplast] + 0.0043989 prot_G00256 [chloroplast] + 0.00851752 prot_G00338 [chloroplast] + 0.00354605 prot_G00504 [chloroplast] + 0.00411388 prot_G00621 [chloroplast] + 0.00334461 prot_G00713 [chloroplast] + 0.00721216 prot_G01132 [chloroplast] + 0.0106338 prot_G01526 [chloroplast] + 0.0263364 prot_G01553 [chloroplast] + 0.0033811 prot_G01571 [chloroplast] + 0.00330264 prot_G01630 [chloroplast] + 0.0112498 prot_G01666 [chloroplast] + 0.0170967 prot_G01700 [chloroplast] + 0.0118793 prot_G01703 [chloroplast] + 0.00150243 prot_P56781 [chloroplast] + 0.0025454 prot_P56782 [chloroplast] + 0.00239724 prot_P56790 [chloroplast] + 0.00163125 prot_P60129 [chloroplast] + 0.00139477 prot_P61839 [chloroplast] + 0.00161446 prot_P62095 [chloroplast] + 0.00152104 prot_P62100 [chloroplast] + 0.00138054 prot_P62109 [chloroplast] + 0.00172321 prot_P62113 [chloroplast] => O2, oxygen [chloroplast] + 4 H+, proton [thylakoidLumen] + 2 Plastoquinol-9 [chloroplast]. photosystem II (EC 1.10.3.9), encoded by ATIshikawa_CG10140 and ATIshikawa_CG10200 and ATIshikawa_CG10790 and ATIshikawa_CG11170 and ATIshikawa_CG11180 and ATIshikawa_CG11470 and ATIshikawa_1G15610 and ATIshikawa_1G42930 and ATIshikawa_1G60460 and ATIshikawa_1G71010 and ATIshikawa_2G14360 and ATIshikawa_2G29790 and ATIshikawa_3G30240 and ATIshikawa_4G28850 and ATIshikawa_5G64990 and AtCg00070 and AtCg00080 and AtCg00220 and AtCg00300 and AtCg00550 and AtCg00560 and AtCg00570 and AtCg00690 and AtCg00700. KEGG R09503; MetaNetX MNXR112923.
- 2 H2O, water [chloroplast] + 4 H+, proton [chloroplast] + 4 Photon [chloroplast] + 2 Plastoquinone-9 [chloroplast] + 0.00586738 prot_G00210 [chloroplast] + 0.00847227 prot_G00221 [chloroplast] + 0.0043989 prot_G00256 [chloroplast] + 0.00851752 prot_G00338 [chloroplast] + 0.00354605 prot_G00504 [chloroplast] + 0.00411388 prot_G00621 [chloroplast] + 0.00334461 prot_G00713 [chloroplast] + 0.00747528 prot_G01071 [chloroplast] + 0.0106338 prot_G01526 [chloroplast] + 0.0263364 prot_G01553 [chloroplast] + 0.0118793 prot_G01577 [chloroplast] + 0.00330264 prot_G01630 [chloroplast] + 0.0112498 prot_G01666 [chloroplast] + 0.0170967 prot_G01700 [chloroplast] + 0.0033811 prot_G01706 [chloroplast] + 0.00150243 prot_P56781 [chloroplast] + 0.0025454 prot_P56782 [chloroplast] + 0.00239724 prot_P56790 [chloroplast] + 0.00163125 prot_P60129 [chloroplast] + 0.00139477 prot_P61839 [chloroplast] + 0.00161446 prot_P62095 [chloroplast] + 0.00152104 prot_P62100 [chloroplast] + 0.00138054 prot_P62109 [chloroplast] + 0.00172321 prot_P62113 [chloroplast] => O2, oxygen [chloroplast] + 4 H+, proton [thylakoidLumen] + 2 Plastoquinol-9 [chloroplast]. photosystem II (EC 1.10.3.9), encoded by ATIshikawa_CG10010 and ATIshikawa_CG10200 and ATIshikawa_CG10790 and ATIshikawa_CG11170 and ATIshikawa_CG11180 and ATIshikawa_CG11350 and ATIshikawa_1G15610 and ATIshikawa_1G42930 and ATIshikawa_1G60460 and ATIshikawa_1G71010 and ATIshikawa_2G14360 and ATIshikawa_2G29790 and ATIshikawa_3G30240 and ATIshikawa_4G14180 and ATIshikawa_5G64990 and AtCg00070 and AtCg00080 and AtCg00220 and AtCg00300 and AtCg00550 and AtCg00560 and AtCg00570 and AtCg00690 and AtCg00700. KEGG R09503; MetaNetX MNXR112923.
- 2 H2O, water [chloroplast] + 4 H+, proton [chloroplast] + 4 Photon [chloroplast] + 2 Plastoquinone-9 [chloroplast] + 0.00586738 prot_G00210 [chloroplast] + 0.00847227 prot_G00221 [chloroplast] + 0.0043989 prot_G00256 [chloroplast] + 0.00851752 prot_G00338 [chloroplast] + 0.00354605 prot_G00504 [chloroplast] + 0.00411388 prot_G00621 [chloroplast] + 0.00334461 prot_G00713 [chloroplast] + 0.00747528 prot_G01071 [chloroplast] + 0.0106338 prot_G01526 [chloroplast] + 0.0170967 prot_G01548 [chloroplast] + 0.0118793 prot_G01577 [chloroplast] + 0.00330264 prot_G01630 [chloroplast] + 0.0112498 prot_G01666 [chloroplast] + 0.0033811 prot_G01706 [chloroplast] + 0.0254697 prot_G01707 [chloroplast] + 0.00150243 prot_P56781 [chloroplast] + 0.0025454 prot_P56782 [chloroplast] + 0.00239724 prot_P56790 [chloroplast] + 0.00163125 prot_P60129 [chloroplast] + 0.00139477 prot_P61839 [chloroplast] + 0.00161446 prot_P62095 [chloroplast] + 0.00152104 prot_P62100 [chloroplast] + 0.00138054 prot_P62109 [chloroplast] + 0.00172321 prot_P62113 [chloroplast] => O2, oxygen [chloroplast] + 4 H+, proton [thylakoidLumen] + 2 Plastoquinol-9 [chloroplast]. photosystem II (EC 1.10.3.9), encoded by ATIshikawa_CG10010 and ATIshikawa_CG10200 and ATIshikawa_CG10510 and ATIshikawa_CG11170 and ATIshikawa_CG11350 and ATIshikawa_CG11460 and ATIshikawa_1G15610 and ATIshikawa_1G42930 and ATIshikawa_1G60460 and ATIshikawa_1G71010 and ATIshikawa_2G14360 and ATIshikawa_2G29790 and ATIshikawa_3G30240 and ATIshikawa_4G14180 and ATIshikawa_5G64990 and AtCg00070 and AtCg00080 and AtCg00220 and AtCg00300 and AtCg00550 and AtCg00560 and AtCg00570 and AtCg00690 and AtCg00700. KEGG R09503; MetaNetX MNXR112923.
- 2 H2O, water [chloroplast] + 4 H+, proton [chloroplast] + 4 Photon [chloroplast] + 2 Plastoquinone-9 [chloroplast] + 0.00586738 prot_G00210 [chloroplast] + 0.00847227 prot_G00221 [chloroplast] + 0.0043989 prot_G00256 [chloroplast] + 0.00851752 prot_G00338 [chloroplast] + 0.00354605 prot_G00504 [chloroplast] + 0.00411388 prot_G00621 [chloroplast] + 0.00334461 prot_G00713 [chloroplast] + 0.00747528 prot_G01071 [chloroplast] + 0.0106338 prot_G01526 [chloroplast] + 0.0033811 prot_G01571 [chloroplast] + 0.0118793 prot_G01577 [chloroplast] + 0.00330264 prot_G01630 [chloroplast] + 0.0170967 prot_G01661 [chloroplast] + 0.0112498 prot_G01666 [chloroplast] + 0.0254697 prot_G01707 [chloroplast] + 0.00150243 prot_P56781 [chloroplast] + 0.0025454 prot_P56782 [chloroplast] + 0.00239724 prot_P56790 [chloroplast] + 0.00163125 prot_P60129 [chloroplast] + 0.00139477 prot_P61839 [chloroplast] + 0.00161446 prot_P62095 [chloroplast] + 0.00152104 prot_P62100 [chloroplast] + 0.00138054 prot_P62109 [chloroplast] + 0.00172321 prot_P62113 [chloroplast] => O2, oxygen [chloroplast] + 4 H+, proton [thylakoidLumen] + 2 Plastoquinol-9 [chloroplast]. photosystem II (EC 1.10.3.9), encoded by ATIshikawa_CG10010 and ATIshikawa_CG10200 and ATIshikawa_CG10510 and ATIshikawa_CG11170 and ATIshikawa_CG11340 and ATIshikawa_CG11470 and ATIshikawa_1G15610 and ATIshikawa_1G42930 and ATIshikawa_1G60460 and ATIshikawa_1G71010 and ATIshikawa_2G14360 and ATIshikawa_2G29790 and ATIshikawa_3G30240 and ATIshikawa_4G14180 and ATIshikawa_5G64990 and AtCg00070 and AtCg00080 and AtCg00220 and AtCg00300 and AtCg00550 and AtCg00560 and AtCg00570 and AtCg00690 and AtCg00700. KEGG R09503; MetaNetX MNXR112923.
- 2 H2O, water [chloroplast] + 4 H+, proton [chloroplast] + 4 Photon [chloroplast] + 2 Plastoquinone-9 [chloroplast] + 0.00586738 prot_G00210 [chloroplast] + 0.00847227 prot_G00221 [chloroplast] + 0.0043989 prot_G00256 [chloroplast] + 0.00851752 prot_G00338 [chloroplast] + 0.00354605 prot_G00504 [chloroplast] + 0.00411388 prot_G00621 [chloroplast] + 0.00334461 prot_G00713 [chloroplast] + 0.00747528 prot_G01071 [chloroplast] + 0.0106338 prot_G01526 [chloroplast] + 0.0033811 prot_G01624 [chloroplast] + 0.00330264 prot_G01630 [chloroplast] + 0.0254697 prot_G01643 [chloroplast] + 0.0170967 prot_G01661 [chloroplast] + 0.0112498 prot_G01666 [chloroplast] + 0.0118793 prot_G01703 [chloroplast] + 0.00150243 prot_P56781 [chloroplast] + 0.0025454 prot_P56782 [chloroplast] + 0.00239724 prot_P56790 [chloroplast] + 0.00163125 prot_P60129 [chloroplast] + 0.00139477 prot_P61839 [chloroplast] + 0.00161446 prot_P62095 [chloroplast] + 0.00152104 prot_P62100 [chloroplast] + 0.00138054 prot_P62109 [chloroplast] + 0.00172321 prot_P62113 [chloroplast] => O2, oxygen [chloroplast] + 4 H+, proton [thylakoidLumen] + 2 Plastoquinol-9 [chloroplast]. photosystem II (EC 1.10.3.9), encoded by ATIshikawa_CG10140 and ATIshikawa_CG10200 and ATIshikawa_CG10640 and ATIshikawa_CG11170 and ATIshikawa_CG11190 and ATIshikawa_CG11340 and ATIshikawa_1G15610 and ATIshikawa_1G42930 and ATIshikawa_1G60460 and ATIshikawa_1G71010 and ATIshikawa_2G14360 and ATIshikawa_2G29790 and ATIshikawa_3G30240 and ATIshikawa_4G14180 and ATIshikawa_5G64990 and AtCg00070 and AtCg00080 and AtCg00220 and AtCg00300 and AtCg00550 and AtCg00560 and AtCg00570 and AtCg00690 and AtCg00700. KEGG R09503; MetaNetX MNXR112923.
- 2 H2O, water [chloroplast] + 4 H+, proton [chloroplast] + 4 Photon [chloroplast] + 2 Plastoquinone-9 [chloroplast] + 0.00586738 prot_G00210 [chloroplast] + 0.00847227 prot_G00221 [chloroplast] + 0.0043989 prot_G00256 [chloroplast] + 0.00851752 prot_G00338 [chloroplast] + 0.00354605 prot_G00504 [chloroplast] + 0.00411388 prot_G00621 [chloroplast] + 0.00334461 prot_G00713 [chloroplast] + 0.00747528 prot_G01071 [chloroplast] + 0.0106338 prot_G01526 [chloroplast] + 0.00330264 prot_G01630 [chloroplast] + 0.0254697 prot_G01643 [chloroplast] + 0.0112498 prot_G01666 [chloroplast] + 0.0170967 prot_G01700 [chloroplast] + 0.0118793 prot_G01703 [chloroplast] + 0.0033811 prot_G01706 [chloroplast] + 0.00150243 prot_P56781 [chloroplast] + 0.0025454 prot_P56782 [chloroplast] + 0.00239724 prot_P56790 [chloroplast] + 0.00163125 prot_P60129 [chloroplast] + 0.00139477 prot_P61839 [chloroplast] + 0.00161446 prot_P62095 [chloroplast] + 0.00152104 prot_P62100 [chloroplast] + 0.00138054 prot_P62109 [chloroplast] + 0.00172321 prot_P62113 [chloroplast] => O2, oxygen [chloroplast] + 4 H+, proton [thylakoidLumen] + 2 Plastoquinol-9 [chloroplast]. photosystem II (EC 1.10.3.9), encoded by ATIshikawa_CG10140 and ATIshikawa_CG10200 and ATIshikawa_CG10640 and ATIshikawa_CG11170 and ATIshikawa_CG11180 and ATIshikawa_CG11350 and ATIshikawa_1G15610 and ATIshikawa_1G42930 and ATIshikawa_1G60460 and ATIshikawa_1G71010 and ATIshikawa_2G14360 and ATIshikawa_2G29790 and ATIshikawa_3G30240 and ATIshikawa_4G14180 and ATIshikawa_5G64990 and AtCg00070 and AtCg00080 and AtCg00220 and AtCg00300 and AtCg00550 and AtCg00560 and AtCg00570 and AtCg00690 and AtCg00700. KEGG R09503; MetaNetX MNXR112923.
- 2 H2O, water [chloroplast] + 4 H+, proton [chloroplast] + 4 Photon [chloroplast] + 2 Plastoquinone-9 [chloroplast] + 0.00586738 prot_G00210 [chloroplast] + 0.00847227 prot_G00221 [chloroplast] + 0.0043989 prot_G00256 [chloroplast] + 0.00851752 prot_G00338 [chloroplast] + 0.00354605 prot_G00504 [chloroplast] + 0.00411388 prot_G00621 [chloroplast] + 0.00334461 prot_G00713 [chloroplast] + 0.00747528 prot_G01071 [chloroplast] + 0.0106338 prot_G01526 [chloroplast] + 0.0263364 prot_G01553 [chloroplast] + 0.0033811 prot_G01624 [chloroplast] + 0.00330264 prot_G01630 [chloroplast] + 0.0112498 prot_G01666 [chloroplast] + 0.0170967 prot_G01700 [chloroplast] + 0.0118793 prot_G01703 [chloroplast] + 0.00150243 prot_P56781 [chloroplast] + 0.0025454 prot_P56782 [chloroplast] + 0.00239724 prot_P56790 [chloroplast] + 0.00163125 prot_P60129 [chloroplast] + 0.00139477 prot_P61839 [chloroplast] + 0.00161446 prot_P62095 [chloroplast] + 0.00152104 prot_P62100 [chloroplast] + 0.00138054 prot_P62109 [chloroplast] + 0.00172321 prot_P62113 [chloroplast] => O2, oxygen [chloroplast] + 4 H+, proton [thylakoidLumen] + 2 Plastoquinol-9 [chloroplast]. photosystem II (EC 1.10.3.9), encoded by ATIshikawa_CG10140 and ATIshikawa_CG10200 and ATIshikawa_CG10790 and ATIshikawa_CG11170 and ATIshikawa_CG11180 and ATIshikawa_CG11190 and ATIshikawa_1G15610 and ATIshikawa_1G42930 and ATIshikawa_1G60460 and ATIshikawa_1G71010 and ATIshikawa_2G14360 and ATIshikawa_2G29790 and ATIshikawa_3G30240 and ATIshikawa_4G14180 and ATIshikawa_5G64990 and AtCg00070 and AtCg00080 and AtCg00220 and AtCg00300 and AtCg00550 and AtCg00560 and AtCg00570 and AtCg00690 and AtCg00700. KEGG R09503; MetaNetX MNXR112923.
- 2 H2O, water [chloroplast] + 4 H+, proton [chloroplast] + 4 Photon [chloroplast] + 2 Plastoquinone-9 [chloroplast] + 0.00586738 prot_G00210 [chloroplast] + 0.00847227 prot_G00221 [chloroplast] + 0.0043989 prot_G00256 [chloroplast] + 0.00851752 prot_G00338 [chloroplast] + 0.00354605 prot_G00504 [chloroplast] + 0.00411388 prot_G00621 [chloroplast] + 0.00334461 prot_G00713 [chloroplast] + 0.00747528 prot_G01071 [chloroplast] + 0.0106338 prot_G01526 [chloroplast] + 0.0170967 prot_G01548 [chloroplast] + 0.0033811 prot_G01624 [chloroplast] + 0.00330264 prot_G01630 [chloroplast] + 0.0112498 prot_G01666 [chloroplast] + 0.0118793 prot_G01703 [chloroplast] + 0.0254697 prot_G01707 [chloroplast] + 0.00150243 prot_P56781 [chloroplast] + 0.0025454 prot_P56782 [chloroplast] + 0.00239724 prot_P56790 [chloroplast] + 0.00163125 prot_P60129 [chloroplast] + 0.00139477 prot_P61839 [chloroplast] + 0.00161446 prot_P62095 [chloroplast] + 0.00152104 prot_P62100 [chloroplast] + 0.00138054 prot_P62109 [chloroplast] + 0.00172321 prot_P62113 [chloroplast] => O2, oxygen [chloroplast] + 4 H+, proton [thylakoidLumen] + 2 Plastoquinol-9 [chloroplast]. photosystem II (EC 1.10.3.9), encoded by ATIshikawa_CG10140 and ATIshikawa_CG10200 and ATIshikawa_CG10510 and ATIshikawa_CG11170 and ATIshikawa_CG11190 and ATIshikawa_CG11460 and ATIshikawa_1G15610 and ATIshikawa_1G42930 and ATIshikawa_1G60460 and ATIshikawa_1G71010 and ATIshikawa_2G14360 and ATIshikawa_2G29790 and ATIshikawa_3G30240 and ATIshikawa_4G14180 and ATIshikawa_5G64990 and AtCg00070 and AtCg00080 and AtCg00220 and AtCg00300 and AtCg00550 and AtCg00560 and AtCg00570 and AtCg00690 and AtCg00700. KEGG R09503; MetaNetX MNXR112923.
- 2 H2O, water [chloroplast] + 4 H+, proton [chloroplast] + 4 Photon [chloroplast] + 2 Plastoquinone-9 [chloroplast] + 0.00586738 prot_G00210 [chloroplast] + 0.00847227 prot_G00221 [chloroplast] + 0.0043989 prot_G00256 [chloroplast] + 0.00851752 prot_G00338 [chloroplast] + 0.00354605 prot_G00504 [chloroplast] + 0.00411388 prot_G00621 [chloroplast] + 0.00334461 prot_G00713 [chloroplast] + 0.00747528 prot_G01071 [chloroplast] + 0.0106338 prot_G01526 [chloroplast] + 0.0033811 prot_G01571 [chloroplast] + 0.00330264 prot_G01630 [chloroplast] + 0.0112498 prot_G01666 [chloroplast] + 0.0170967 prot_G01700 [chloroplast] + 0.0118793 prot_G01703 [chloroplast] + 0.0254697 prot_G01707 [chloroplast] + 0.00150243 prot_P56781 [chloroplast] + 0.0025454 prot_P56782 [chloroplast] + 0.00239724 prot_P56790 [chloroplast] + 0.00163125 prot_P60129 [chloroplast] + 0.00139477 prot_P61839 [chloroplast] + 0.00161446 prot_P62095 [chloroplast] + 0.00152104 prot_P62100 [chloroplast] + 0.00138054 prot_P62109 [chloroplast] + 0.00172321 prot_P62113 [chloroplast] => O2, oxygen [chloroplast] + 4 H+, proton [thylakoidLumen] + 2 Plastoquinol-9 [chloroplast]. photosystem II (EC 1.10.3.9), encoded by ATIshikawa_CG10140 and ATIshikawa_CG10200 and ATIshikawa_CG10510 and ATIshikawa_CG11170 and ATIshikawa_CG11180 and ATIshikawa_CG11470 and ATIshikawa_1G15610 and ATIshikawa_1G42930 and ATIshikawa_1G60460 and ATIshikawa_1G71010 and ATIshikawa_2G14360 and ATIshikawa_2G29790 and ATIshikawa_3G30240 and ATIshikawa_4G14180 and ATIshikawa_5G64990 and AtCg00070 and AtCg00080 and AtCg00220 and AtCg00300 and AtCg00550 and AtCg00560 and AtCg00570 and AtCg00690 and AtCg00700. KEGG R09503; MetaNetX MNXR112923.
- 2 H2O, water [chloroplast] + 4 H+, proton [chloroplast] + 4 Photon [chloroplast] + 2 Plastoquinone-9 [chloroplast] + 0.00586738 prot_G00210 [chloroplast] + 0.00847227 prot_G00221 [chloroplast] + 0.0043989 prot_G00256 [chloroplast] + 0.00851752 prot_G00338 [chloroplast] + 0.00354605 prot_G00504 [chloroplast] + 0.00411388 prot_G00621 [chloroplast] + 0.00334461 prot_G00713 [chloroplast] + 0.00747528 prot_G01071 [chloroplast] + 0.0106338 prot_G01526 [chloroplast] + 0.0170967 prot_G01548 [chloroplast] + 0.0118793 prot_G01577 [chloroplast] + 0.0033811 prot_G01624 [chloroplast] + 0.00330264 prot_G01630 [chloroplast] + 0.0254697 prot_G01643 [chloroplast] + 0.0112498 prot_G01666 [chloroplast] + 0.00150243 prot_P56781 [chloroplast] + 0.0025454 prot_P56782 [chloroplast] + 0.00239724 prot_P56790 [chloroplast] + 0.00163125 prot_P60129 [chloroplast] + 0.00139477 prot_P61839 [chloroplast] + 0.00161446 prot_P62095 [chloroplast] + 0.00152104 prot_P62100 [chloroplast] + 0.00138054 prot_P62109 [chloroplast] + 0.00172321 prot_P62113 [chloroplast] => O2, oxygen [chloroplast] + 4 H+, proton [thylakoidLumen] + 2 Plastoquinol-9 [chloroplast]. photosystem II (EC 1.10.3.9), encoded by ATIshikawa_CG10010 and ATIshikawa_CG10200 and ATIshikawa_CG10640 and ATIshikawa_CG11170 and ATIshikawa_CG11190 and ATIshikawa_CG11460 and ATIshikawa_1G15610 and ATIshikawa_1G42930 and ATIshikawa_1G60460 and ATIshikawa_1G71010 and ATIshikawa_2G14360 and ATIshikawa_2G29790 and ATIshikawa_3G30240 and ATIshikawa_4G14180 and ATIshikawa_5G64990 and AtCg00070 and AtCg00080 and AtCg00220 and AtCg00300 and AtCg00550 and AtCg00560 and AtCg00570 and AtCg00690 and AtCg00700. KEGG R09503; MetaNetX MNXR112923.
- 2 H2O, water [chloroplast] + 4 H+, proton [chloroplast] + 4 Photon [chloroplast] + 2 Plastoquinone-9 [chloroplast] + 0.00586738 prot_G00210 [chloroplast] + 0.00847227 prot_G00221 [chloroplast] + 0.0043989 prot_G00256 [chloroplast] + 0.00851752 prot_G00338 [chloroplast] + 0.00354605 prot_G00504 [chloroplast] + 0.00411388 prot_G00621 [chloroplast] + 0.00334461 prot_G00713 [chloroplast] + 0.00747528 prot_G01071 [chloroplast] + 0.0106338 prot_G01526 [chloroplast] + 0.0033811 prot_G01571 [chloroplast] + 0.0118793 prot_G01577 [chloroplast] + 0.00330264 prot_G01630 [chloroplast] + 0.0254697 prot_G01643 [chloroplast] + 0.0112498 prot_G01666 [chloroplast] + 0.0170967 prot_G01700 [chloroplast] + 0.00150243 prot_P56781 [chloroplast] + 0.0025454 prot_P56782 [chloroplast] + 0.00239724 prot_P56790 [chloroplast] + 0.00163125 prot_P60129 [chloroplast] + 0.00139477 prot_P61839 [chloroplast] + 0.00161446 prot_P62095 [chloroplast] + 0.00152104 prot_P62100 [chloroplast] + 0.00138054 prot_P62109 [chloroplast] + 0.00172321 prot_P62113 [chloroplast] => O2, oxygen [chloroplast] + 4 H+, proton [thylakoidLumen] + 2 Plastoquinol-9 [chloroplast]. photosystem II (EC 1.10.3.9), encoded by ATIshikawa_CG10010 and ATIshikawa_CG10200 and ATIshikawa_CG10640 and ATIshikawa_CG11170 and ATIshikawa_CG11180 and ATIshikawa_CG11470 and ATIshikawa_1G15610 and ATIshikawa_1G42930 and ATIshikawa_1G60460 and ATIshikawa_1G71010 and ATIshikawa_2G14360 and ATIshikawa_2G29790 and ATIshikawa_3G30240 and ATIshikawa_4G14180 and ATIshikawa_5G64990 and AtCg00070 and AtCg00080 and AtCg00220 and AtCg00300 and AtCg00550 and AtCg00560 and AtCg00570 and AtCg00690 and AtCg00700. KEGG R09503; MetaNetX MNXR112923.
- 2 H2O, water [chloroplast] + 4 H+, proton [chloroplast] + 4 Photon [chloroplast] + 2 Plastoquinone-9 [chloroplast] + 0.00586738 prot_G00210 [chloroplast] + 0.00847227 prot_G00221 [chloroplast] + 0.0043989 prot_G00256 [chloroplast] + 0.00851752 prot_G00338 [chloroplast] + 0.00354605 prot_G00504 [chloroplast] + 0.00411388 prot_G00621 [chloroplast] + 0.00334461 prot_G00713 [chloroplast] + 0.00721216 prot_G01132 [chloroplast] + 0.0106338 prot_G01526 [chloroplast] + 0.0170967 prot_G01548 [chloroplast] + 0.0033811 prot_G01571 [chloroplast] + 0.00330264 prot_G01630 [chloroplast] + 0.0112498 prot_G01666 [chloroplast] + 0.0118793 prot_G01703 [chloroplast] + 0.0254697 prot_G01707 [chloroplast] + 0.00150243 prot_P56781 [chloroplast] + 0.0025454 prot_P56782 [chloroplast] + 0.00239724 prot_P56790 [chloroplast] + 0.00163125 prot_P60129 [chloroplast] + 0.00139477 prot_P61839 [chloroplast] + 0.00161446 prot_P62095 [chloroplast] + 0.00152104 prot_P62100 [chloroplast] + 0.00138054 prot_P62109 [chloroplast] + 0.00172321 prot_P62113 [chloroplast] => O2, oxygen [chloroplast] + 4 H+, proton [thylakoidLumen] + 2 Plastoquinol-9 [chloroplast]. photosystem II (EC 1.10.3.9), encoded by ATIshikawa_CG10140 and ATIshikawa_CG10200 and ATIshikawa_CG10510 and ATIshikawa_CG11170 and ATIshikawa_CG11460 and ATIshikawa_CG11470 and ATIshikawa_1G15610 and ATIshikawa_1G42930 and ATIshikawa_1G60460 and ATIshikawa_1G71010 and ATIshikawa_2G14360 and ATIshikawa_2G29790 and ATIshikawa_3G30240 and ATIshikawa_4G28850 and ATIshikawa_5G64990 and AtCg00070 and AtCg00080 and AtCg00220 and AtCg00300 and AtCg00550 and AtCg00560 and AtCg00570 and AtCg00690 and AtCg00700. KEGG R09503; MetaNetX MNXR112923.
- 2 H2O, water [chloroplast] + 4 H+, proton [chloroplast] + 4 Photon [chloroplast] + 2 Plastoquinone-9 [chloroplast] + 0.00586738 prot_G00210 [chloroplast] + 0.00847227 prot_G00221 [chloroplast] + 0.0043989 prot_G00256 [chloroplast] + 0.00851752 prot_G00338 [chloroplast] + 0.00354605 prot_G00504 [chloroplast] + 0.00411388 prot_G00621 [chloroplast] + 0.00334461 prot_G00713 [chloroplast] + 0.00747528 prot_G01071 [chloroplast] + 0.0106338 prot_G01526 [chloroplast] + 0.0118793 prot_G01573 [chloroplast] + 0.0033811 prot_G01624 [chloroplast] + 0.00330264 prot_G01630 [chloroplast] + 0.0170967 prot_G01661 [chloroplast] + 0.0112498 prot_G01666 [chloroplast] + 0.0254697 prot_G01707 [chloroplast] + 0.00150243 prot_P56781 [chloroplast] + 0.0025454 prot_P56782 [chloroplast] + 0.00239724 prot_P56790 [chloroplast] + 0.00163125 prot_P60129 [chloroplast] + 0.00139477 prot_P61839 [chloroplast] + 0.00161446 prot_P62095 [chloroplast] + 0.00152104 prot_P62100 [chloroplast] + 0.00138054 prot_P62109 [chloroplast] + 0.00172321 prot_P62113 [chloroplast] => O2, oxygen [chloroplast] + 4 H+, proton [thylakoidLumen] + 2 Plastoquinol-9 [chloroplast]. photosystem II (EC 1.10.3.9), encoded by ATIshikawa_CG10200 and ATIshikawa_CG10250 and ATIshikawa_CG10510 and ATIshikawa_CG11170 and ATIshikawa_CG11190 and ATIshikawa_CG11340 and ATIshikawa_1G15610 and ATIshikawa_1G42930 and ATIshikawa_1G60460 and ATIshikawa_1G71010 and ATIshikawa_2G14360 and ATIshikawa_2G29790 and ATIshikawa_3G30240 and ATIshikawa_4G14180 and ATIshikawa_5G64990 and AtCg00070 and AtCg00080 and AtCg00220 and AtCg00300 and AtCg00550 and AtCg00560 and AtCg00570 and AtCg00690 and AtCg00700. KEGG R09503; MetaNetX MNXR112923.
- 2 H2O, water [chloroplast] + 4 H+, proton [chloroplast] + 4 Photon [chloroplast] + 2 Plastoquinone-9 [chloroplast] + 0.00586738 prot_G00210 [chloroplast] + 0.00847227 prot_G00221 [chloroplast] + 0.0043989 prot_G00256 [chloroplast] + 0.00851752 prot_G00338 [chloroplast] + 0.00354605 prot_G00504 [chloroplast] + 0.00411388 prot_G00621 [chloroplast] + 0.00334461 prot_G00713 [chloroplast] + 0.00747528 prot_G01071 [chloroplast] + 0.0106338 prot_G01526 [chloroplast] + 0.0118793 prot_G01573 [chloroplast] + 0.00330264 prot_G01630 [chloroplast] + 0.0112498 prot_G01666 [chloroplast] + 0.0170967 prot_G01700 [chloroplast] + 0.0033811 prot_G01706 [chloroplast] + 0.0254697 prot_G01707 [chloroplast] + 0.00150243 prot_P56781 [chloroplast] + 0.0025454 prot_P56782 [chloroplast] + 0.00239724 prot_P56790 [chloroplast] + 0.00163125 prot_P60129 [chloroplast] + 0.00139477 prot_P61839 [chloroplast] + 0.00161446 prot_P62095 [chloroplast] + 0.00152104 prot_P62100 [chloroplast] + 0.00138054 prot_P62109 [chloroplast] + 0.00172321 prot_P62113 [chloroplast] => O2, oxygen [chloroplast] + 4 H+, proton [thylakoidLumen] + 2 Plastoquinol-9 [chloroplast]. photosystem II (EC 1.10.3.9), encoded by ATIshikawa_CG10200 and ATIshikawa_CG10250 and ATIshikawa_CG10510 and ATIshikawa_CG11170 and ATIshikawa_CG11180 and ATIshikawa_CG11350 and ATIshikawa_1G15610 and ATIshikawa_1G42930 and ATIshikawa_1G60460 and ATIshikawa_1G71010 and ATIshikawa_2G14360 and ATIshikawa_2G29790 and ATIshikawa_3G30240 and ATIshikawa_4G14180 and ATIshikawa_5G64990 and AtCg00070 and AtCg00080 and AtCg00220 and AtCg00300 and AtCg00550 and AtCg00560 and AtCg00570 and AtCg00690 and AtCg00700. KEGG R09503; MetaNetX MNXR112923.